One subsystem of Lactobacillus parabuchneri strain DSM 15352 (Tjmoutinho/Lactobacillus), a genome-scale metabolic model of Lentilactobacillus parabuchneri: 7 reactions and 6 genes.
The model file names no subsystems; reactions are grouped by the subsystem or pathway that their identifiers have in BiGG, VMH, KEGG or MetaCyc, so a group may be only a fragment of its pathway.

1. rxn04723, EC 1.2.1.-
   H2O + NAD + 3-Methylsalicylaldehyde <-> NADH + 2 H+ + 3-Methylsalicylate  (cytosol)
   Genes: 152331_._3_._peg_._1397

2. (2-naphthyl)methanol:NAD+ oxidoreductase, EC 1.1.1.1
   NAD + (2-Naphthyl)methanol <-> NADH + H+ + 2-Naphthaldehyde  (cytosol)
   Genes: 152331_._3_._peg_._174 or 152331_._3_._peg_._1799 or 152331_._3_._peg_._2477 or 152331_._3_._peg_._26 or 152331_._3_._peg_._902

3. rxn04737, EC 1.2.1.-
   H2O + NAD + 2-Naphthaldehyde <-> NADH + 2 H+ + 2-Naphthoic acid  (cytosol)
   Genes: 152331_._3_._peg_._1397

4. salicylaldehyde:NAD+ oxidoreductase, EC 1.2.1.-, 1.2.1.65
   H2O + NAD + Salicylaldehyde <-> NADH + 2 H+ + SALC  (cytosol)
   Genes: 152331_._3_._peg_._1397

5. 1-hydroxymethylnaphthalene:NAD+ oxidoreductase, EC 1.1.1.1
   NAD + 1-Naphthalenemethanol <-> NADH + H+ + 1-Naphthaldehyde  (cytosol)
   Genes: 152331_._3_._peg_._174 or 152331_._3_._peg_._1799 or 152331_._3_._peg_._2477 or 152331_._3_._peg_._26 or 152331_._3_._peg_._902

6. rxn04727, EC 1.2.1.-
   H2O + NAD + 1-Naphthaldehyde <-> NADH + 2 H+ + 1-Naphthoic acid  (cytosol)
   Genes: 152331_._3_._peg_._1397

7. rxn04744, EC 1.2.1.-
   H2O + NAD + 4-Hydroxymethylsalicylaldehyde <-> NADH + 2 H+ + 4-Hydroxymethylsalicylate  (cytosol)
   Genes: 152331_._3_._peg_._1397

Subsystem: Naphthalene degradation